Pathway: Metabolic pathways - Klebsiella pneumoniae JM45 (part 9 of 10)
KEGG pathway kpj01100
Organism: Klebsiella pneumoniae JM45 (Prokaryotes > Bacteria > Enterobacteria > Klebsiella)
Genes are placed on KEGG's reference pathway by orthology. The organism may not use every step.

Further reactions:
  2-Hydroxyhepta-2,4-dienedioate <=> 2,4-Dihydroxyhept-2-enedioate. 2-Hydroxyhepta-2,4-dienedioate + H2O <=> 2,4-Dihydroxyhept-2-enedioate (R06897, EC 4.2.1.-). Catalysed by 2-oxo-hept-3-ene-1,7-dioate hydratase: N559_4512.
  2-Oxohept-3-enedioate <=> 2,4-Dihydroxyhept-2-enedioate. 2-Oxohept-3-enedioate + H2O <=> 2,4-Dihydroxyhept-2-enedioate (R04132, EC 4.2.1.-). Catalysed by 2-oxo-hept-3-ene-1,7-dioate hydratase: N559_4512.
  L-Ribulose 5-phosphate <=> L-Ribulose. ATP + L-Ribulose <=> ADP + L-Ribulose 5-phosphate (R02439, EC 2.7.1.16). Catalysed by L-ribulokinase: N559_4369.
  S-(Hydroxymethyl)glutathione <=> S-Formylglutathione. S-(Hydroxymethyl)glutathione + NAD+ <=> S-Formylglutathione + NADH + H+ (R06983, EC 1.1.1.284). Catalysed by S-(hydroxymethyl)glutathione dehydrogenase / alcohol dehydrogenase: N559_2335.
  S-Formylglutathione <=> Formate. S-Formylglutathione + H2O <=> Formate + Glutathione (R00527, EC 3.1.2.12). Catalysed by S-formylglutathione hydrolase: N559_1664.
  Molybdoenzyme molybdenum cofactor <=> Guanylyl molybdenum cofactor. Molybdoenzyme molybdenum cofactor + GTP <=> Guanylyl molybdenum cofactor + Diphosphate (R11581, EC 2.7.7.77). Catalysed by molybdenum cofactor guanylyltransferase: N559_5116.
  Ureidoacrylate <=> Aminoacrylate. Ureidoacrylate + H2O <=> Aminoacrylate + Carbamate (R09980, EC 3.5.1.110). Catalysed by ureidoacrylate peracid hydrolase: N559_3249.
  Dopamine <=> 3-Methoxytyramine. S-Adenosyl-L-methionine + Dopamine <=> S-Adenosyl-L-homocysteine + 3-Methoxytyramine (R04301, EC 2.1.1.6). Catalysed by catechol O-methyltransferase: N559_2846.
  Homovanillate <=> 3,4-Dihydroxyphenylacetate. S-Adenosyl-L-methionine + 3,4-Dihydroxyphenylacetate <=> S-Adenosyl-L-homocysteine + Homovanillate (R03304, EC 2.1.1.6). Catalysed by catechol O-methyltransferase: N559_2846.
  5-Oxoproline <=> L-Glutamate. ATP + 5-Oxoproline + 2 H2O <=> ADP + Orthophosphate + L-Glutamate (R00251, EC 3.5.2.9). Catalysed by 5-oxoprolinase (ATP-hydrolysing) subunit A: N559_3603; 5-oxoprolinase (ATP-hydrolysing) subunit B: N559_3605.
  Propanoate <=> Propanoyl-CoA. ATP + Propanoate + CoA <=> AMP + Diphosphate + Propanoyl-CoA (R00925, EC 6.2.1.1). Catalysed by acetyl-CoA synthetase: N559_4818.
  Propanoate <=> Propanoyl-CoA. Acetyl-CoA + Propanoate <=> Acetate + Propanoyl-CoA (R00928, EC 2.8.3.1). Catalysed by propionate CoA-transferase: N559_2609.
  Propanoate <=> Propanoyl phosphate. ATP + Propanoate <=> ADP + Propanoyl phosphate (R01353, EC 2.7.2.1, 2.7.2.15). Catalysed by acetate kinase: N559_1566; propionate kinase: N559_1981; propionate kinase: N559_1017.
  D-Tagatose 6-phosphate <=> D-Tagatose 1,6-bisphosphate. D-Tagatose 6-phosphate + ATP <=> D-Tagatose 1,6-bisphosphate + ADP (R03236, EC 2.7.1.11). Catalysed by 6-phosphofructokinase 1: N559_5056, N559_5087; 6-phosphofructokinase 2: N559_2099.
  D-Tagatose 1,6-bisphosphate <=> D-Glyceraldehyde 3-phosphate. D-Tagatose 1,6-bisphosphate <=> Glycerone phosphate + D-Glyceraldehyde 3-phosphate (R01069, EC 4.1.2.40). Catalysed by tagatose 1,6-diphosphate aldolase GatY/KbaY: N559_0624; D-tagatose-1,6-bisphosphate aldolase subunit GatZ/KbaZ: N559_0620.
  D-Tagatose 6-phosphate <=> D-Tagatose 1,6-bisphosphate. CTP + D-Tagatose 6-phosphate <=> CDP + D-Tagatose 1,6-bisphosphate (R03237, EC 2.7.1.11). Catalysed by 6-phosphofructokinase 1: N559_5056, N559_5087; 6-phosphofructokinase 2: N559_2099.
  D-Tagatose 6-phosphate <=> D-Tagatose 1,6-bisphosphate. UTP + D-Tagatose 6-phosphate <=> UDP + D-Tagatose 1,6-bisphosphate (R03238, EC 2.7.1.11). Catalysed by 6-phosphofructokinase 1: N559_5056, N559_5087; 6-phosphofructokinase 2: N559_2099.
  D-Tagatose 6-phosphate <=> D-Tagatose 1,6-bisphosphate. ITP + D-Tagatose 6-phosphate <=> IDP + D-Tagatose 1,6-bisphosphate (R03239, EC 2.7.1.11). Catalysed by 6-phosphofructokinase 1: N559_5056, N559_5087; 6-phosphofructokinase 2: N559_2099.
  myo-Inositol 4-phosphate <=> myo-Inositol. myo-Inositol 4-phosphate + H2O <=> myo-Inositol + Orthophosphate (R01186, EC 3.1.3.25). Catalysed by myo-inositol-1(or 4)-monophosphatase: N559_1390, N559_3696, N559_4843.
  Glycerone <=> Glycerone phosphate. Phosphoenolpyruvate + Glycerone <=> Pyruvate + Glycerone phosphate (R01012, EC 2.7.1.121). Catalysed by phosphoenolpyruvate---glycerone phosphotransferase subunit DhaK: N559_0679; phosphoenolpyruvate---glycerone phosphotransferase subunit DhaM: N559_0677.
  Glycerone <=> Glycerol. Glycerol + NAD+ <=> Glycerone + NADH + H+ (R01034, EC 1.1.1.6). Catalysed by glycerol dehydrogenase: N559_0681, N559_5038.
  4-Aminobutyraldehyde <=> 4-Aminobutanoate. 4-Aminobutyraldehyde + NAD+ + H2O <=> 4-Aminobutanoate + NADH + H+ (R02549, EC 1.2.1.19). Catalysed by aminobutyraldehyde dehydrogenase: N559_2365.
  Putrescine <=> N-Acetylputrescine. Acetyl-CoA + Putrescine <=> CoA + N-Acetylputrescine (R01154, EC 2.3.1.57). Catalysed by diamine N-acetyltransferase: N559_2740.
  Putrescine <=> 4-Aminobutyraldehyde. Putrescine + 2-Oxoglutarate <=> 4-Aminobutyraldehyde + L-Glutamate (R01155, EC 2.6.1.82). Catalysed by putrescine aminotransferase: N559_0670.
  L-Adrenaline <=> L-Metanephrine. S-Adenosyl-L-methionine + L-Adrenaline <=> S-Adenosyl-L-homocysteine + L-Metanephrine (R02920, EC 2.1.1.6). Catalysed by catechol O-methyltransferase: N559_2846.
  3,4-Dihydroxymandelaldehyde <=> 3,4-Dihydroxyphenylethyleneglycol. 3,4-Dihydroxyphenylethyleneglycol + NAD+ <=> 3,4-Dihydroxymandelaldehyde + NADH + H+ (R04880, EC 1.1.1.1). Catalysed by S-(hydroxymethyl)glutathione dehydrogenase / alcohol dehydrogenase: N559_2335; acetaldehyde dehydrogenase / alcohol dehydrogenase: N559_2080; alcohol dehydrogenase, propanol-preferring: N559_2437; alcohol dehydrogenase: N559_5073.
  3,4-Dihydroxyphenylethyleneglycol <=> 3-Methoxy-4-hydroxyphenylethyleneglycol. S-Adenosyl-L-methionine + 3,4-Dihydroxyphenylethyleneglycol <=> S-Adenosyl-L-homocysteine + 3-Methoxy-4-hydroxyphenylethyleneglycol (R04881, EC 2.1.1.6). Catalysed by catechol O-methyltransferase: N559_2846.
  3,4-Dihydroxymandelate <=> 3-Methoxy-4-hydroxymandelate. S-Adenosyl-L-methionine + 3,4-Dihydroxymandelate <=> S-Adenosyl-L-homocysteine + 3-Methoxy-4-hydroxymandelate (R04887, EC 2.1.1.6). Catalysed by catechol O-methyltransferase: N559_2846.
  L-Noradrenaline <=> L-Normetanephrine. S-Adenosyl-L-methionine + L-Noradrenaline <=> S-Adenosyl-L-homocysteine + L-Normetanephrine (R02534, EC 2.1.1.6). Catalysed by catechol O-methyltransferase: N559_2846.
  Creatinine <=> Creatine. Creatinine + H2O <=> Creatine (R01884, EC 3.5.2.10). Catalysed by creatinine amidohydrolase: N559_2248.
  Creatinine <=> N-Methylhydantoin. Creatinine + H2O <=> N-Methylhydantoin + Ammonia (R02922, EC 3.5.4.21). Catalysed by cytosine/creatinine deaminase: N559_0403, N559_2250, N559_3694.
  L-Glutamate 5-semialdehyde <=> L-Glutamate. L-Glutamate 5-semialdehyde + NAD+ + H2O <=> L-Glutamate + NADH + H+ (R00245, EC 1.2.1.88). Catalysed by RHH-type transcriptional regulator, proline utilization regulon repressor / proline dehydrogenase / delta 1-pyrroline-5-carboxylate dehydrogenase: N559_3245.
  3'-Phosphoadenylyl sulfate <=> Adenylyl sulfate. 3'-Phosphoadenylyl sulfate + H2O <=> Adenylyl sulfate + Orthophosphate (R00508, EC 3.1.3.7). Catalysed by 3'(2'), 5'-bisphosphate nucleotidase: N559_4688.
  Parapyruvate <=> Pyruvate. Parapyruvate <=> 2 Pyruvate (R00008, EC 4.1.3.17). Catalysed by 4-hydroxy-4-methyl-2-oxoglutarate aldolase: N559_0095.
  D-Tagatose <=> D-Tagatose 6-phosphate. ATP + D-Tagatose <=> ADP + D-Tagatose 6-phosphate (R02927, EC 2.7.1.101). Catalysed by tagatose kinase: N559_0627.
  Galactitol <=> Galactitol 1-phosphate. Galactitol + Protein N(pi)-phospho-L-histidine <=> Galactitol 1-phosphate + Protein histidine (R05570, EC 2.7.1.200). Catalysed by galactitol PTS system EIIA component: N559_0619; galactitol PTS system EIIB component: N559_0618; galactitol PTS system EIIC component: N559_0617, N559_4159.
  Galactitol 1-phosphate <=> D-Tagatose 6-phosphate. Galactitol 1-phosphate + NAD+ <=> D-Tagatose 6-phosphate + NADH + H+ (R05571, EC 1.1.1.251). Catalysed by galactitol-1-phosphate 5-dehydrogenase: N559_0616.
  D-Galactose <=> D-Tagatose (R13545, EC 5.3.1.4). Catalysed by L-arabinose isomerase: N559_4370.
  Lactose <=> alpha-D-Glucose + D-Galactose. Lactose + H2O <=> alpha-D-Glucose + D-Galactose (R01678, EC 3.2.1.23). Catalysed by beta-galactosidase: N559_2711, N559_5385.
  Raffinose <=> Sucrose. Raffinose + H2O <=> D-Galactose + Sucrose (R01103, EC 3.2.1.22). Catalysed by alpha-galactosidase: N559_4789; alpha-galactosidase: N559_5076.
  Raffinose <=> Melibiose. Raffinose + H2O <=> Melibiose + D-Fructose (R02410, EC 3.2.1.26). Catalysed by beta-fructofuranosidase: N559_0976, N559_3834.
  Melibiose <=> D-Glucose. Melibiose + H2O <=> D-Galactose + D-Glucose (R01101, EC 3.2.1.22). Catalysed by alpha-galactosidase: N559_4789; alpha-galactosidase: N559_5076.
  Stachyose <=> D-Gal alpha 1->6D-Gal alpha 1->6D-Glucose. Stachyose + H2O <=> D-Gal alpha 1->6D-Gal alpha 1->6D-Glucose + D-Fructose (R03635, EC 3.2.1.26). Catalysed by beta-fructofuranosidase: N559_0976, N559_3834.
  D-Gal alpha 1->6D-Gal alpha 1->6D-Glucose <=> D-Galactose. D-Gal alpha 1->6D-Gal alpha 1->6D-Glucose + H2O <=> D-Galactose + Melibiose (R05549, EC 3.2.1.22). Catalysed by alpha-galactosidase: N559_4789; alpha-galactosidase: N559_5076.
  Raffinose <=> Stachyose. Stachyose + H2O <=> Raffinose + D-Galactose (R03634, EC 3.2.1.22). Catalysed by alpha-galactosidase: N559_4789; alpha-galactosidase: N559_5076.
  sn-Glycerol 3-phosphate <=> Glycerone phosphate. sn-Glycerol 3-phosphate + NAD+ <=> Glycerone phosphate + NADH + H+ (R00842, EC 1.1.1.94). Catalysed by glycerol-3-phosphate dehydrogenase (NAD(P)+): N559_0196.
  sn-Glycerol 3-phosphate <=> Glycerone phosphate. sn-Glycerol 3-phosphate + NADP+ <=> Glycerone phosphate + NADPH + H+ (R00844, EC 1.1.1.94). Catalysed by glycerol-3-phosphate dehydrogenase (NAD(P)+): N559_0196.
  sn-Glycerol 3-phosphate <=> Glycerol. ATP + Glycerol <=> ADP + sn-Glycerol 3-phosphate (R00847, EC 2.7.1.30). Catalysed by glycerol kinase: N559_0135, N559_3729.
  sn-Glycerol 3-phosphate <=> Glycerone phosphate. sn-Glycerol 3-phosphate + FAD <=> Glycerone phosphate + FADH2 (R00848, EC 1.1.5.3). Catalysed by glycerol-3-phosphate dehydrogenase: N559_1607; glycerol-3-phosphate dehydrogenase subunit B: N559_1606; glycerol-3-phosphate dehydrogenase subunit C: N559_1605.
  sn-Glycerol 3-phosphate <=> 1-Acyl-sn-glycerol 3-phosphate. Acyl phosphate + sn-Glycerol 3-phosphate <=> 1-Acyl-sn-glycerol 3-phosphate + Orthophosphate (R12241, EC 2.3.1.275). Catalysed by acyl phosphate:glycerol-3-phosphate acyltransferase: N559_0715.
  1-Organyl-2-lyso-sn-glycero-3-phosphocholine <=> 1-Radyl-2-acyl-sn-glycero-3-phosphocholine. 1-Radyl-2-acyl-sn-glycero-3-phosphocholine + H2O <=> 1-Organyl-2-lyso-sn-glycero-3-phosphocholine + Carboxylate (R07387, EC 3.1.1.4). Catalysed by phospholipase A1/A2: N559_4973.
  1,2-Diacyl-sn-glycerol <=> Phosphatidate. ATP + 1,2-Diacyl-sn-glycerol <=> ADP + Phosphatidate (R02240, EC 2.7.1.107). Catalysed by diacylglycerol kinase (ATP): N559_4870.
  N-Acetyl-D-glucosamine 6-phosphate <=> D-Glucosamine 6-phosphate. N-Acetyl-D-glucosamine 6-phosphate + H2O <=> D-Glucosamine 6-phosphate + Acetate (R02059, EC 3.5.1.25). Catalysed by N-acetylglucosamine-6-phosphate deacetylase: N559_3630.
  N-Acetyl-D-glucosamine 6-phosphate <=> N-Acetyl-D-mannosamine 6-phosphate (R02087, EC 5.1.3.9). Catalysed by N-acylglucosamine-6-phosphate 2-epimerase: N559_0537.
  N-Acetyl-D-glucosamine 6-phosphate <=> N-Acetylmuramic acid 6-phosphate. (R)-Lactate + N-Acetyl-D-glucosamine 6-phosphate <=> N-Acetylmuramic acid 6-phosphate + H2O (R08555, EC 4.2.1.126). Catalysed by N-acetylmuramic acid 6-phosphate etherase: N559_0101, N559_2772.
  3-(Methylthio)propanoate <=> 1,2-Dihydroxy-5-(methylthio)pent-1-en-3-one. 1,2-Dihydroxy-5-(methylthio)pent-1-en-3-one + Oxygen <=> 3-(Methylthio)propanoate + Formate + CO (R07363, EC 1.13.11.53). Catalysed by 1,2-dihydroxy-3-keto-5-methylthiopentene dioxygenase: N559_3682.
  Ethylene glycol <=> Glycolaldehyde. Ethylene glycol + NAD+ <=> Glycolaldehyde + NADH + H+ (R01781, EC 1.1.1.77). Catalysed by lactaldehyde reductase: N559_1077.
  Phytic acid <=> Inositol 1,2,3,5,6-pentakisphosphate. Phytic acid + H2O <=> Inositol 1,2,3,5,6-pentakisphosphate + Orthophosphate (R03372, EC 3.1.3.26). Catalysed by 4-phytase / acid phosphatase: N559_3698.
  Lactosylceramide <=> Globotriaosylceramide. H2O + Globotriaosylceramide <=> D-Galactose + Lactosylceramide (R05961, EC 3.2.1.22). Catalysed by alpha-galactosidase: N559_4789; alpha-galactosidase: N559_5076.
  4-(4-Deoxy-alpha-D-gluc-4-enuronosyl)-D-galacturonate <=> 5-Dehydro-4-deoxy-D-glucuronate. 4-(4-Deoxy-alpha-D-gluc-4-enuronosyl)-D-galacturonate <=> 2 5-Dehydro-4-deoxy-D-glucuronate (R04382, EC 4.2.2.6). Catalysed by oligogalacturonide lyase: N559_0970.
  Digalacturonate <=> 4-Deoxy-L-threo-hex-4-enopyranuronate. Digalacturonate <=> 4-Deoxy-L-threo-hex-4-enopyranuronate + D-Galacturonate (R13198, EC 4.2.2.6). Catalysed by oligogalacturonide lyase: N559_0970.
  4-Deoxy-L-threo-hex-4-enopyranuronate <=> 5-Dehydro-4-deoxy-D-glucuronate (R13196, EC 4.2.99.25). Catalysed by unsaturated pyranuronate lyase: N559_0982.
  Ethanolamine <=> Acetaldehyde. Ethanolamine <=> Acetaldehyde + Ammonia (R00749, EC 4.3.1.7). Catalysed by ethanolamine ammonia-lyase large subunit: N559_1470, N559_4106; ethanolamine ammonia-lyase small subunit: N559_1471, N559_4107; ethanolamine utilization protein EutA: N559_1469.
  CDP-diacylglycerol <=> Phosphatidylglycerophosphate. CDP-diacylglycerol + sn-Glycerol 3-phosphate <=> CMP + Phosphatidylglycerophosphate (R01801, EC 2.7.8.5). Catalysed by CDP-diacylglycerol---glycerol-3-phosphate 3-phosphatidyltransferase: N559_1849.
  Phosphatidylglycerophosphate <=> Phosphatidylglycerol. Phosphatidylglycerophosphate + H2O <=> Phosphatidylglycerol + Orthophosphate (R02029, EC 3.1.3.27). Catalysed by phosphatidylglycerophosphatase A: N559_4038; phosphatidylglycerophosphatase B: N559_3001.
  Cardiolipin <=> Phosphatidylglycerol. 2 Phosphatidylglycerol <=> Cardiolipin + Glycerol (R07390, EC 2.7.8.-). Catalysed by cardiolipin synthase A/B: N559_2091, N559_3519.
  D-Glucose 6-phosphate <=> D-Glucose. ATP + D-Glucose <=> ADP + D-Glucose 6-phosphate (R00299, EC 2.7.1.2). Catalysed by glucokinase: N559_1513.
  D-Glucose 6-phosphate <=> D-Fructose 6-phosphate (R00771, EC 5.3.1.9). Catalysed by glucose-6-phosphate isomerase: N559_4888.
  Lactosylceramide <=> Glucosylceramide. Lactosylceramide + H2O <=> Glucosylceramide + D-Galactose (R03355, EC 3.2.1.23). Catalysed by beta-galactosidase: N559_2711, N559_5385.
  Glutathione <=> Cys-Gly. Glutathione + H2O <=> Cys-Gly + L-Glutamate (R00494, EC 3.4.19.13). Catalysed by gamma-glutamyltranspeptidase / glutathione hydrolase: N559_0347.
  Cys-Gly <=> Glycine + L-Cysteine. Cys-Gly + H2O <=> L-Cysteine + Glycine (R00899, EC 3.4.11.1, 3.4.11.2, 3.4.11.23, 3.4.13.-). Catalysed by leucyl aminopeptidase: N559_4625; aminopeptidase N: N559_3313; dipeptidase D: N559_4172; PepB aminopeptidase: N559_1400.
  Glutathione <=> (5-L-Glutamyl)-L-amino acid. Glutathione + L-Amino acid <=> Cys-Gly + (5-L-Glutamyl)-L-amino acid (R01262, EC 2.3.2.2). Catalysed by gamma-glutamyltranspeptidase / glutathione hydrolase: N559_0347.
  Glutathione <=> R-S-Glutathione. RX + Glutathione <=> Halide + R-S-Glutathione (R03522, EC 2.5.1.18). Catalysed by glutathione S-transferase: N559_0287, N559_1562, N559_2313, N559_3461, N559_4160, N559_4832.
  R-S-Glutathione <=> R-S-Cysteinylglycine. R-S-Glutathione + H2O <=> R-S-Cysteinylglycine + L-Glutamate (R03916, EC 2.3.2.2). Catalysed by gamma-glutamyltranspeptidase / glutathione hydrolase: N559_0347.
  R-S-Cysteinylglycine <=> S-Substituted L-cysteine. R-S-Cysteinylglycine + H2O <=> S-Substituted L-cysteine + Glycine (R04951, EC 3.4.11.1, 3.4.11.2, 3.4.11.23, 3.4.13.-). Catalysed by leucyl aminopeptidase: N559_4625; aminopeptidase N: N559_3313; dipeptidase D: N559_4172; PepB aminopeptidase: N559_1400.
  Glutathione disulfide <=> Glutathione. 2 Glutathione + NADP+ <=> Glutathione disulfide + NADPH + H+ (R00115, EC 1.8.1.7). Catalysed by glutathione reductase (NADPH): N559_0288.
  Glutathione <=> 5-Oxoproline + Cys-Gly. Glutathione <=> Cys-Gly + 5-Oxoproline (R11861, EC 4.3.2.7). Catalysed by glutathione-specific gamma-glutamylcyclotransferase: N559_2050.
  Glutathione disulfide <=> Glutathione. Hydrogen peroxide + 2 Glutathione <=> Glutathione disulfide + 2 H2O (R00274, EC 1.11.1.9). Catalysed by glutathione peroxidase: N559_2115, N559_3103.
  L-Fuculose <=> L-Fuculose 1-phosphate. ATP + L-Fuculose <=> ADP + L-Fuculose 1-phosphate (R03241, EC 2.7.1.51). Catalysed by L-fuculokinase: N559_1071.
  L-Fuculose 1-phosphate <=> Glycerone phosphate. L-Fuculose 1-phosphate <=> Glycerone phosphate + (S)-Lactaldehyde (R02262, EC 4.1.2.17). Catalysed by L-fuculose-phosphate aldolase: N559_1076.
  Nitroalkane <=> Nitrite. Ethylnitronate + Oxygen + Reduced FMN <=> Acetaldehyde + Nitrite + FMN + H2O (R00025, EC 1.13.12.16). Catalysed by nitronate monooxygenase: N559_2658.
  (R)-Malate <=> Pyruvate. (R)-Malate + NAD+ <=> Pyruvate + CO2 + NADH + H+ (R00215, EC 1.1.1.83). Catalysed by tartrate dehydrogenase/decarboxylase / D-malate dehydrogenase: N559_3022, N559_3272.
  4-Carboxy-4-hydroxy-2-oxoadipate <=> Oxaloacetate. 4-Carboxy-4-hydroxy-2-oxoadipate <=> Oxaloacetate + Pyruvate (R00350, EC 4.1.3.17). Catalysed by 4-hydroxy-4-methyl-2-oxoglutarate aldolase: N559_0095.
  4-Hydroxy-2-oxoglutarate <=> Glyoxylate. 4-Hydroxy-2-oxoglutarate <=> Pyruvate + Glyoxylate (R00470, EC 4.1.3.42). Catalysed by 2-dehydro-3-deoxyphosphogluconate aldolase / (4S)-4-hydroxy-2-oxoglutarate aldolase: N559_1895.
  L-Asparagine <=> L-Aspartate. ATP + L-Aspartate + Ammonia <=> AMP + Diphosphate + L-Asparagine (R00483, EC 6.3.1.1). Catalysed by aspartate--ammonia ligase: N559_5129.
  L-Asparagine <=> L-Aspartate. L-Asparagine + H2O <=> L-Aspartate + Ammonia (R00485, EC 3.5.1.1). Catalysed by L-asparaginase: N559_3081, N559_3129; L-asparaginase / beta-aspartyl-peptidase: N559_3470.
  L-Asparagine <=> L-Aspartate. ATP + L-Aspartate + L-Glutamine + H2O <=> AMP + Diphosphate + L-Asparagine + L-Glutamate (R00578, EC 6.3.5.4). Catalysed by asparagine synthase (glutamine-hydrolysing): N559_3633.
  ITP <=> IDP. ITP + H2O <=> IDP + Orthophosphate (R00719, EC 3.6.1.73). Catalysed by inosine/xanthosine triphosphatase: N559_4441.
  ITP <=> IMP. ITP + H2O <=> IMP + Diphosphate (R00720, EC 3.6.1.66). Catalysed by XTP/dITP diphosphohydrolase: N559_0845; nucleoside triphosphate diphosphatase: N559_1105.
  ITP <=> IDP. ATP + IDP <=> ADP + ITP (R00722, EC 2.7.4.6). Catalysed by nucleoside-diphosphate kinase: N559_1407.
  Ethanol <=> Acetaldehyde. Ethanol + NADP+ <=> Acetaldehyde + NADPH + H+ (R00746, EC 1.1.1.2). Catalysed by alcohol dehydrogenase (NADP+): N559_0121.
  Ethanol <=> Acetaldehyde. Ethanol + NAD+ <=> Acetaldehyde + NADH + H+ (R00754, EC 1.1.1.1). Catalysed by S-(hydroxymethyl)glutathione dehydrogenase / alcohol dehydrogenase: N559_2335; alcohol dehydrogenase: N559_1467; acetaldehyde dehydrogenase / alcohol dehydrogenase: N559_2080; alcohol dehydrogenase, propanol-preferring: N559_2437; alcohol dehydrogenase: N559_5073.
  Maltose 6'-phosphate <=> D-Glucose 6-phosphate. H2O + Maltose 6'-phosphate <=> D-Glucose + D-Glucose 6-phosphate (R00838, EC 3.2.1.122). Catalysed by maltose-6'-phosphate glucosidase: N559_0056, N559_2622.
  Mannitol <=> D-Fructose. Mannitol + NAD+ <=> D-Fructose + NADH + H+ (R00868, EC 1.1.1.11). Catalysed by D-arabinitol 4-dehydrogenase: N559_1716.
  D-Sorbitol <=> D-Fructose. D-Sorbitol + NAD+ <=> D-Fructose + NADH + H+ (R00875, EC 1.1.1.14). Catalysed by L-iditol 2-dehydrogenase: N559_3088.
  D-Ribose <=> D-Ribose 5-phosphate. ATP + D-Ribose <=> ADP + D-Ribose 5-phosphate (R01051, EC 2.7.1.15). Catalysed by ribokinase: N559_2575, N559_2605, N559_5121.
  ADP-ribose <=> D-Ribose 5-phosphate. ADP-ribose + H2O <=> AMP + D-Ribose 5-phosphate (R01054, EC 3.6.1.13, 3.6.1.-). Catalysed by ADP-ribose diphosphatase: N559_0118, N559_0732; ADP compounds hydrolase: N559_0387.
  Butanal <=> Butanoyl-CoA. Butanal + CoA + NAD+ <=> Butanoyl-CoA + NADH + H+ (R01172, EC 1.2.1.10). Catalysed by acetaldehyde dehydrogenase / alcohol dehydrogenase: N559_2080; acetaldehyde dehydrogenase: N559_2172.
  2-Oxosuccinamate <=> Oxaloacetate. 2-Oxosuccinamate + H2O <=> Oxaloacetate + Ammonia (R00348, EC 3.5.1.3). Catalysed by omega-amidase: N559_4187.
  Phenyllactate <=> Phenylpyruvate. Phenyllactate + NAD+ <=> Phenylpyruvate + NADH + H+ (R01370, EC 1.1.1.237). Catalysed by hydroxycarboxylate dehydrogenase B: N559_2201.
  Phenyllactate <=> Phenylpyruvate. Phenyllactate + NADP+ <=> Phenylpyruvate + NADPH + H+ (R01371, EC 1.1.1.237). Catalysed by hydroxycarboxylate dehydrogenase B: N559_2201.
  Acyl-[acyl-carrier protein] <=> trans-2,3-Dehydroacyl-[acyl-carrier protein]. Acyl-[acyl-carrier protein] + NADP+ <=> trans-2,3-Dehydroacyl-[acyl-carrier protein] + NADPH + H+ (R01404, EC 1.3.1.10). Catalysed by enoyl-[acyl-carrier protein] reductase I: N559_2990.
  5-Methylcytosine <=> Thymine. 5-Methylcytosine + H2O <=> Thymine + Ammonia (R01411, EC 3.5.4.1). Catalysed by cytosine/creatinine deaminase: N559_0403, N559_2250, N559_3694.
  1,4-beta-D-Xylan <=> D-Xylose. D-Xylose + 1,4-beta-D-Xylan <=> 1,4-beta-D-Xylan + H2O (R01433, EC 3.2.1.37). Catalysed by xylan 1,4-beta-xylosidase: N559_4580.
  D-Xylose <=> D-Xylulose (R01432, EC 5.3.1.5). Catalysed by xylose isomerase: N559_0220, N559_4578.
  Cob(I)alamin <=> Cobamide coenzyme. ATP + Cob(I)alamin <=> Triphosphate + Cobamide coenzyme (R01492, EC 2.5.1.154, 2.5.1.17). Catalysed by cob(I)alamin adenosyltransferase: N559_0683; ethanolamine utilization cobalamin adenosyltransferase: N559_1461; cob(I)alamin adenosyltransferase: N559_3011.
  Deoxycytidine <=> dCMP. dCMP + H2O <=> Deoxycytidine + Orthophosphate (R01664, EC 3.1.3.5, 3.1.3.89, 3.1.3.-). Catalysed by 5'-nucleotidase: N559_3632; 5'/3'-nucleotidase: N559_1128; 5'-deoxynucleotidase: N559_1571; pyrimidine 5'-nucleotidase: N559_4459; 5'-nucleotidase / UDP-sugar diphosphatase: N559_3939.
  Pyridoxal <=> Pyridoxine. Pyridoxine + NADP+ <=> Pyridoxal + NADPH + H+ (R01708, EC 1.1.1.65). Catalysed by pyridoxine 4-dehydrogenase: N559_0964.
  (R)-S-Lactoylglutathione <=> (R)-Lactate. (R)-S-Lactoylglutathione + H2O <=> Glutathione + (R)-Lactate (R01736, EC 3.1.2.6). Catalysed by hydroxyacylglutathione hydrolase: N559_3323, N559_4193.
  2-Keto-D-gluconic acid <=> D-Gluconic acid. D-Gluconic acid + NADP+ <=> 2-Keto-D-gluconic acid + NADPH + H+ (R01739, EC 1.1.1.215). Catalysed by glyoxylate/hydroxypyruvate/2-ketogluconate reductase: N559_0235.
  2-Keto-D-gluconic acid <=> D-Gluconic acid. D-Gluconic acid + FAD <=> 2-Keto-D-gluconic acid + FADH2 (R01741, EC 1.1.99.3). Catalysed by gluconate 2-dehydrogenase alpha chain: N559_2208; gluconate 2-dehydrogenase gamma chain: N559_2207; gluconate 2-dehydrogenase (acceptor) , cytochrome c subunit: N559_2209.
  O-Acetyl-L-homoserine <=> L-Homoserine. Acetyl-CoA + L-Homoserine <=> CoA + O-Acetyl-L-homoserine (R01776, EC 2.3.1.31). Catalysed by homoserine O-succinyltransferase/O-acetyltransferase: N559_4907.
  Quinate <=> 3-Dehydroquinate. Quinate + PQQ <=> PQQH2 + 3-Dehydroquinate (R01873, EC 1.1.5.8). Catalysed by quinate dehydrogenase (quinone): N559_2336.
  Glutathionylspermidine <=> Spermidine + Glutathione. ATP + Glutathione + Spermidine <=> ADP + Orthophosphate + Glutathionylspermidine (R01917, EC 6.3.1.8). Catalysed by glutathionylspermidine amidase/synthetase: N559_0765.
  Glutathionylspermidine <=> Spermidine + Glutathione. Glutathionylspermidine + H2O <=> Glutathione + Spermidine (R01918, EC 3.5.1.78). Catalysed by glutathionylspermidine amidase/synthetase: N559_0765.
  O-Acetyl-L-homoserine <=> L-Homocysteine. O-Acetyl-L-homoserine + Thiosulfate + Thioredoxin + H+ <=> L-Homocysteine + Sulfite + Thioredoxin disulfide + Acetate (R02026). Catalysed by cystathionine gamma-synthase: N559_5046.
  Mannitol <=> D-Mannitol 1-phosphate. D-Mannitol 1-phosphate + H2O <=> Mannitol + Orthophosphate (R02167, EC 3.1.3.22). Catalysed by mannitol-1-/sugar-/sorbitol-6-phosphatase: N559_1569; mannitol-1-/sugar-/sorbitol-6-/2-deoxyglucose-6-phosphatase: N559_1719, N559_3039.
  D-Mannitol 1-phosphate <=> D-Fructose 6-phosphate. D-Mannitol 1-phosphate + NAD+ <=> D-Fructose 6-phosphate + NADH + H+ (R00758, EC 1.1.1.17). Catalysed by mannitol-1-phosphate 5-dehydrogenase: N559_0205.
  Propane-1,2-diol <=> (S)-Lactaldehyde. Propane-1,2-diol + NAD+ <=> (S)-Lactaldehyde + NADH + H+ (R02257, EC 1.1.1.77). Catalysed by lactaldehyde reductase: N559_1077.
  (S)-Lactaldehyde <=> (S)-Lactate. (S)-Lactaldehyde + NAD+ + H2O <=> (S)-Lactate + NADH + H+ (R01446, EC 1.2.1.22). Catalysed by lactaldehyde dehydrogenase / glycolaldehyde dehydrogenase: N559_2829.
  (S)-Lactaldehyde <=> Methylglyoxal. (S)-Lactaldehyde + NAD+ <=> Methylglyoxal + NADH + H+ (R10715, EC 1.1.1.6). Catalysed by glycerol dehydrogenase: N559_0681, N559_5038.
  Arachidonate <=> Phosphatidylcholine. Phosphatidylcholine + H2O <=> 1-Acyl-sn-glycero-3-phosphocholine + Arachidonate (R01317, EC 3.1.1.4). Catalysed by phospholipase A1/A2: N559_4973.
  Nicotinamide-beta-riboside <=> Nicotinamide. Nicotinamide-beta-riboside + Orthophosphate <=> Nicotinamide + alpha-D-Ribose 1-phosphate (R02294, EC 2.4.2.1). Catalysed by purine-nucleoside phosphorylase: N559_4450.
  Nicotinamide-beta-riboside <=> Nicotinamide D-ribonucleotide. Nicotinamide D-ribonucleotide + H2O <=> Nicotinamide-beta-riboside + Orthophosphate (R02323, EC 3.1.3.5). Catalysed by 5'-nucleotidase: N559_3632; 5'/3'-nucleotidase: N559_1128; 5'-nucleotidase / UDP-sugar diphosphatase: N559_3939.
  Nicotinamide D-ribonucleotide <=> NAD+. NAD+ + H2O <=> AMP + Nicotinamide D-ribonucleotide (R00103, EC 3.6.1.22, 3.6.1.9). Catalysed by NAD+ diphosphatase: N559_4919; nucleoside triphosphate diphosphatase: N559_1105.
  Nicotinamide D-ribonucleotide <=> NAD+. ATP + Nicotinamide D-ribonucleotide <=> Diphosphate + NAD+ (R00137, EC 2.7.7.1, 2.7.7.18). Catalysed by nicotinate-nucleotide adenylyltransferase: N559_3651; HTH-type transcriptional regulator, transcriptional repressor of NAD biosynthesis genes: N559_4445.
  Nicotinamide D-ribonucleotide <=> Nicotinate D-ribonucleotide. Nicotinamide D-ribonucleotide + H2O <=> Nicotinate D-ribonucleotide + Ammonia (R02322, EC 3.5.1.42). Catalysed by nicotinamide-nucleotide amidase: N559_1205.
  Nicotinamide-beta-riboside <=> Nicotinamide D-ribonucleotide. ATP + Nicotinamide-beta-riboside <=> ADP + Nicotinamide D-ribonucleotide (R02324, EC 2.7.1.22). Catalysed by HTH-type transcriptional regulator, transcriptional repressor of NAD biosynthesis genes: N559_4445.
  Propane-1,2-diol <=> Propanal. Propane-1,2-diol <=> Propanal + H2O (R02376, EC 4.2.1.28). Catalysed by propanediol dehydratase large subunit: N559_1034; propanediol dehydratase medium subunit: N559_1033; propanediol dehydratase small subunit: N559_1032.
  Propane-1-ol <=> Propanal. Propane-1-ol + NAD+ <=> Propanal + NADH + H+ (R02377, EC 1.1.1.202). Catalysed by 1,3-propanediol dehydrogenase: N559_0685; 1-propanol dehydrogenase: N559_1022.
  L-Rhamnose <=> L-Rhamnulose (R02437, EC 5.3.1.14). Catalysed by L-rhamnose isomerase: N559_5067.
  L-Rhamnulose <=> L-Rhamnulose 1-phosphate. ATP + L-Rhamnulose <=> ADP + L-Rhamnulose 1-phosphate (R03014, EC 2.7.1.5). Catalysed by rhamnulokinase: N559_5066.
  L-Rhamnulose 1-phosphate <=> Glycerone phosphate. L-Rhamnulose 1-phosphate <=> Glycerone phosphate + (S)-Lactaldehyde (R02263, EC 4.1.2.19). Catalysed by rhamnulose-1-phosphate aldolase: N559_5068.
  L-Rhamnonate <=> 2-Dehydro-3-deoxy-L-rhamnonate. L-Rhamnonate <=> 2-Dehydro-3-deoxy-L-rhamnonate + H2O (R03774, EC 4.2.1.90). Catalysed by L-rhamnonate dehydratase: N559_1602.
  2-Dehydro-3-deoxy-L-rhamnonate <=> (S)-Lactaldehyde. 2-Dehydro-3-deoxy-L-rhamnonate <=> (S)-Lactaldehyde + Pyruvate (R02261, EC 4.1.2.53). Catalysed by 2-dehydro-3-deoxy-L-rhamnonate aldolase: N559_1604.
  Deoxycytidine <=> Deoxyuridine. Deoxycytidine + H2O <=> Deoxyuridine + Ammonia (R02485, EC 3.5.4.5). Catalysed by cytidine deaminase: N559_1672.
  Deoxyuridine <=> dUMP. ATP + Deoxyuridine <=> ADP + dUMP (R02099, EC 2.7.1.21). Catalysed by thymidine kinase: N559_2079.
  Deoxyuridine <=> dUMP. dUMP + H2O <=> Deoxyuridine + Orthophosphate (R02102, EC 3.1.3.5, 3.1.3.89, 3.1.3.-). Catalysed by 5'-nucleotidase: N559_3632; 5'/3'-nucleotidase: N559_1128; 5'-deoxynucleotidase: N559_1571; pyrimidine 5'-nucleotidase: N559_4459; 5'-nucleotidase / UDP-sugar diphosphatase: N559_3939.
  Deoxyuridine <=> Uracil. Deoxyuridine + Orthophosphate <=> Uracil + 2-Deoxy-D-ribose 1-phosphate (R02484, EC 2.4.2.3, 2.4.2.4, 2.4.2.1). Catalysed by uridine phosphorylase: N559_4962; thymidine phosphorylase: N559_4452; purine-nucleoside phosphorylase: N559_4450.
  (R)-Lactaldehyde <=> Methylglyoxal. (R)-Lactaldehyde + NAD+ <=> Methylglyoxal + NADH + H+ (R02527, EC 1.1.1.79). Catalysed by glyoxylate/hydroxypyruvate reductase: N559_1257, N559_3233.
  (R)-S-Lactoylglutathione <=> Methylglyoxal. (R)-S-Lactoylglutathione <=> Glutathione + Methylglyoxal (R02530, EC 4.4.1.5). Catalysed by lactoylglutathione lyase: N559_2271, N559_2607.
  Mannitol <=> D-Mannitol 1-phosphate. Protein N(pi)-phospho-L-histidine + Mannitol <=> Protein histidine + D-Mannitol 1-phosphate (R02704, EC 2.7.1.197). Catalysed by mannitol PTS system EIIA component: N559_2625; mannitol PTS system EIICBA or EIICB component: N559_0206.
  beta-D-Fructose 6-phosphate <=> alpha-D-Glucose 6-phosphate. alpha-D-Glucose 6-phosphate <=> beta-D-Fructose 6-phosphate (R02740, EC 5.3.1.9). Catalysed by glucose-6-phosphate isomerase: N559_4888.
  2-Deoxy-D-ribose 1-phosphate <=> 2-Deoxy-D-ribose 5-phosphate (R02749, EC 5.4.2.7). Catalysed by phosphopentomutase: N559_4451.
